One subsystem of Model Exported from COBRA Toolbox (hongzhonglu/yeast_GEM_multi_omics_analysis), a genome-scale metabolic model of Saccharomyces cerevisiae S288C: 7 reactions and 10 genes.

reaction | equation | compartment | EC | gene rule | PMID
2-aminoadipate transaminase | 2-oxoadipic acid + L-glutamate <=> 2-oxoglutarate + L-2-aminoadipate | cytoplasm | - | YER152C or ARO8 [YGL202W] or BNA3 [YJL060W] | -
L-aminoadipate-semialdehyde dehydrogenase (NADPH) | ATP + H+ + L-2-aminoadipate + NADPH => AMP + diphosphate + L-allysine + NADP(+) | cytoplasm | - | LYS2 [YBR115C] and LYS5 [YGL154C] | -
saccharopine dehydrogenase (NADP, L-glutamate forming) | H+ + L-allysine + L-glutamate + NADPH => H2O + L-saccharopine + NADP(+) | cytoplasm | - | LYS9 [YNR050C] | -
saccharopine dehydrogenase (NAD, L-lysine forming) | H2O + L-saccharopine + NAD => 2-oxoglutarate + H+ + L-lysine + NADH | cytoplasm | - | LYS1 [YIR034C] | -
2-methylcitrate dehydratase | homocitrate <=> but-1-ene-1,2,4-tricarboxylic acid + H2O | cytoplasm | - | LYS4 [YDR234W] | -
homoacontinate hydratase | but-1-ene-1,2,4-tricarboxylic acid + H2O <=> homoisocitrate | cytoplasm | - | ACO2 [YJL200C] or LYS4 [YDR234W] | -
homoisocitrate dehydrogenase | homoisocitrate + NAD => 2-oxoadipic acid + carbon dioxide + NADH | cytoplasm | - | LYS12 [YIL094C] | -

Subsystem: Lysine metabolism